One subsystem of 868129.3 (emmamglass/ProbioticsAndWomensHealth), a genome-scale metabolic model of Prevotella bivia DSM 20514: 4 reactions and 7 genes.
The model file names no subsystems; reactions are grouped by the subsystem or pathway that their identifiers have in BiGG, VMH, KEGG or MetaCyc, so a group may be only a fragment of its pathway.
Gene identifiers with a prefix, such as pmz:HMPREF0659_A5880, appear to be sequence matches in KEGG and can belong to other species.

- Carbamate + ATP ⇌ ADP + Carbamoylphosphate in the cytosol. ATP:carbamate phosphotransferase (EC 2.7.2.2), encoded by pmz:HMPREF0659_A5880 or ctc:CTC_01706 or haxi:HAALTHF_04080n or pfus:ADJ77_02255.
- Hydroxylamine + NADH + 2 H+ → H2O + NAD + NH3 in the cytosol. Hydroxylamine Reductase (Nadh) (EC 1.7.1.10, 1.7.99.1), encoded by pit:PIN17_A1463 or mew:MSWAN_2151.
- N2 + 16 H2O + 16 ATP + 8 Reducedferredoxin ⇌ 16 ADP + 16 Phosphate + 2 NH3 + 6 H+ + 8 Oxidizedferredoxin + H2 in the cytosol. reduced ferredoxin:dinitrogen oxidoreductase (ATP-hydrolysing) (EC 1.18.6.1), encoded by mvn:Mevan_1152.
- 2 H2O + NH3 + 6 Oxidizedferredoxin ⇌ 7 H+ + Nitrite + 6 Reducedferredoxin in the cytosol. Ammonia:ferredoxin oxidoreductase (EC 1.7.7.1), no gene assigned.

Subsystem: Nitrogen metabolism